Reactions with no subsystem in Afipia carboxidovorans OM5 (part 2 of 2)
Subsystem of KBase model GCF_000218565.1, a genome-scale metabolic model of Afipia carboxidovorans OM5. It holds 193 reactions and 193 genes.

90. 4-methyl-3-hydroxy-hexanoyl-ACP hydro-lyase, EC 4.2.1.0
   4-methyl-3-hydroxy-hexanoyl-ACP -> H2O + 4-methyl-trans-hex-2-enoyl-ACP  (cytosol)

91. 4-methyl-trans-hex-2-enoyl-ACP:NAD+ oxidoreductase (A-specific), EC 1.3.1.0
   NADH + H+ + 4-methyl-trans-hex-2-enoyl-ACP -> NAD + 4-methyl-hexanoyl-ACP  (cytosol)
   Genes: OCA5_RS05955 and OCA5_RS15485 and OCA5_RS00175

92. 4-methyl-hexanoyl-ACP:malonyl-[acyl-carrier-protein] C-acyltransferase (decarboxylating), EC 2.3.1.0
   Malonyl-acyl-carrierprotein- + 4-methyl-hexanoyl-ACP -> CO2 + ACP + 6-methyl-3-oxo-octanoyl-ACP  (cytosol)
   Genes: OCA5_RS07850 and OCA5_RS08465 and OCA5_RS10775

93. 6-methyl-3-oxo-octanoyl-ACP:NADP+ oxidoreductase, EC 1.1.1.0
   NADPH + H+ + 6-methyl-3-oxo-octanoyl-ACP <-> NADP + 6-methyl-3-hydroxy-octanoyl-ACP  (cytosol)
   Genes: OCA5_RS08455

94. 6-methyl-3-hydroxy-octanoyl-ACP hydro-lyase, EC 4.2.1.0
   6-methyl-3-hydroxy-octanoyl-ACP -> H2O + 6-methyl-trans-oct-2-enoyl-ACP  (cytosol)

95. 6-methyl-trans-oct-2-enoyl-ACP:NAD+ oxidoreductase (A-specific), EC 1.3.1.0
   NADH + H+ + 6-methyl-trans-oct-2-enoyl-ACP -> NAD + 6-methyl-octanoyl-ACP  (cytosol)
   Genes: OCA5_RS05955 and OCA5_RS15485 and OCA5_RS00175

96. 6-methyl-octanoyl-ACP:malonyl-[acyl-carrier-protein] C-acyltransferase (decarboxylating), EC 2.3.1.0
   Malonyl-acyl-carrierprotein- + 6-methyl-octanoyl-ACP -> CO2 + ACP + 8-methyl-3-oxo-decanoyl-ACP  (cytosol)
   Genes: OCA5_RS07850 and OCA5_RS08465 and OCA5_RS10775

97. 8-methyl-3-oxo-decanoyl-ACP:NADP+ oxidoreductase, EC 1.1.1.0
   NADPH + H+ + 8-methyl-3-oxo-decanoyl-ACP <-> NADP + 8-methyl-3-hydroxy-decanoyl-ACP  (cytosol)
   Genes: OCA5_RS08455

98. 8-methyl-3-hydroxy-decanoyl-ACP hydro-lyase, EC 4.2.1.0
   8-methyl-3-hydroxy-decanoyl-ACP -> H2O + 8-methyl-trans-dec-2-enoyl-ACP  (cytosol)

99. 8-methyl-trans-dec-2-enoyl-ACP:NAD+ oxidoreductase (A-specific), EC 1.3.1.0
   NADH + H+ + 8-methyl-trans-dec-2-enoyl-ACP -> NAD + 8-methyl-decanoyl-ACP  (cytosol)
   Genes: OCA5_RS05955 and OCA5_RS15485 and OCA5_RS00175

100. 8-methyl-decanoyl-ACP:malonyl-[acyl-carrier-protein] C-acyltransferase (decarboxylating), EC 2.3.1.0
   Malonyl-acyl-carrierprotein- + 8-methyl-decanoyl-ACP -> CO2 + ACP + 10-methyl-3-oxo-dodecanoyl-ACP  (cytosol)
   Genes: OCA5_RS07850 and OCA5_RS08465 and OCA5_RS10775

101. 10-methyl-3-oxo-dodecanoyl-ACP:NADP+ oxidoreductase, EC 1.1.1.0
   NADPH + H+ + 10-methyl-3-oxo-dodecanoyl-ACP <-> NADP + 10-methyl-3-hydroxy-dodecanoyl-ACP  (cytosol)
   Genes: OCA5_RS08455

102. 10-methyl-3-hydroxy-dodecanoyl-ACP hydro-lyase, EC 4.2.1.0
   10-methyl-3-hydroxy-dodecanoyl-ACP -> H2O + 10-methyl-trans-dodec-2-enoyl-ACP  (cytosol)

103. 10-methyl-trans-dodec-2-enoyl-ACP:NAD+ oxidoreductase (A-specific), EC 1.3.1.0
   NADH + H+ + 10-methyl-trans-dodec-2-enoyl-ACP -> NAD + 10-methyl-dodecanoyl-ACP  (cytosol)
   Genes: OCA5_RS05955 and OCA5_RS15485 and OCA5_RS00175

104. 10-methyl-dodecanoyl-ACP:malonyl-[acyl-carrier-protein] C-acyltransferase (decarboxylating), EC 2.3.1.0
   Malonyl-acyl-carrierprotein- + 10-methyl-dodecanoyl-ACP -> CO2 + ACP + 12-methyl-3-oxo-tetra-decanoyl-ACP  (cytosol)
   Genes: OCA5_RS07850 and OCA5_RS08465 and OCA5_RS10775

105. 12-methyl-3-oxo-tetra-decanoyl-ACP:NADP+ oxidoreductase, EC 1.1.1.0
   NADPH + H+ + 12-methyl-3-oxo-tetra-decanoyl-ACP <-> NADP + 12-methyl-3-hydroxy-tetra-decanoyl-ACP  (cytosol)
   Genes: OCA5_RS08455

106. 12-methyl-3-hydroxy-tetra-decanoyl-ACP hydro-lyase, EC 4.2.1.0
   12-methyl-3-hydroxy-tetra-decanoyl-ACP -> H2O + 12-methyl-trans-tetra-dec-2-enoyl-ACP  (cytosol)

107. 12-methyl-trans-tetra-dec-2-enoyl-ACP:NAD+ oxidoreductase (A-specific), EC 1.3.1.0
   NADH + H+ + 12-methyl-trans-tetra-dec-2-enoyl-ACP -> NAD + 12-methyl-tetra-decanoyl-ACP  (cytosol)
   Genes: OCA5_RS05955 and OCA5_RS15485 and OCA5_RS00175

108. 12-methyl-tetra-decanoyl-ACP:malonyl-[acyl-carrier-protein] C-acyltransferase (decarboxylating), EC 2.3.1.0
   Malonyl-acyl-carrierprotein- + 12-methyl-tetra-decanoyl-ACP -> CO2 + ACP + 14-methyl-3-oxo-hexa-decanoyl-ACP  (cytosol)
   Genes: OCA5_RS07850 and OCA5_RS08465 and OCA5_RS10775

109. 14-methyl-3-oxo-hexa-decanoyl-ACP:NADP+ oxidoreductase, EC 1.1.1.0
   NADPH + H+ + 14-methyl-3-oxo-hexa-decanoyl-ACP <-> NADP + 14-methyl-3-hydroxy-hexa-decanoyl-ACP  (cytosol)
   Genes: OCA5_RS08455

110. 14-methyl-3-hydroxy-hexa-decanoyl-ACP hydro-lyase, EC 4.2.1.0
   14-methyl-3-hydroxy-hexa-decanoyl-ACP -> H2O + 14-methyl-trans-hexa-dec-2-enoyl-ACP  (cytosol)

111. 14-methyl-trans-hexa-dec-2-enoyl-ACP:NAD+ oxidoreductase (A-specific), EC 1.3.1.0
   NADH + H+ + 14-methyl-trans-hexa-dec-2-enoyl-ACP -> NAD + 14-methyl-hexa-decanoyl-ACP  (cytosol)
   Genes: OCA5_RS05955 and OCA5_RS15485 and OCA5_RS00175

112. citrate hydroxymutase, EC 4.2.1.3
   Citrate <-> Isocitrate  (cytosol)
   Genes: OCA5_RS16915

113. DNA replication
   -> DNA replication  (cytosol)
   Genes: OCA5_RS17095 and OCA5_RS10410 and OCA5_RS00025 and OCA5_RS00825 and OCA5_RS00005 and OCA5_RS00010 and OCA5_RS01785 and OCA5_RS08910 and OCA5_RS09065 and OCA5_RS12370 and OCA5_RS17720 and OCA5_RS05580 and OCA5_RS13685 and OCA5_RS09585 and OCA5_RS10145 and OCA5_RS12645 and OCA5_RS16830 and OCA5_RS02980 and OCA5_RS11180 and OCA5_RS13635 and OCA5_RS14230 and OCA5_RS08905 and OCA5_RS09075 and OCA5_RS10900

114. aminopeptidase, EC 3.4.13.18
   H2O + gly-asp-L <-> Glycine + L-Aspartate  (cytosol)
   Genes: OCA5_RS02750 or OCA5_RS08530 or OCA5_RS03545

115. Gly-Phe aminopeptidase, EC 3.4.11.2
   H2O + Gly-Phe <-> Glycine + L-Phenylalanine  (cytosol)
   Genes: OCA5_RS02750 or OCA5_RS08530 or OCA5_RS03545

116. aminopeptidase, EC 3.4.13.18
   H2O + L-alanylglycine <-> Glycine + L-Alanine  (cytosol)
   Genes: OCA5_RS02750 or OCA5_RS08530 or OCA5_RS03545

117. Gly-Try aminopeptidase, EC 3.4.11.2
   H2O + Gly-Tyr <-> Glycine + L-Tyrosine  (cytosol)
   Genes: OCA5_RS02750 or OCA5_RS08530 or OCA5_RS03545

118. aminopeptidase, EC 3.4.13.18
   H2O + Gly-Gln <-> Glycine + L-Glutamine  (cytosol)
   Genes: OCA5_RS02750 or OCA5_RS08530 or OCA5_RS03545

119. Gly-Cys aminopeptidase, EC 3.4.11.2
   H2O + Gly-Cys <-> Glycine + L-Cysteine  (cytosol)
   Genes: OCA5_RS02750 or OCA5_RS08530 or OCA5_RS03545

120. methionyl aminopeptidase
   H2O + gly-glu-L <-> L-Glutamate + Glycine  (cytosol)
   Genes: OCA5_RS02750 or OCA5_RS08530 or OCA5_RS03545

121. 10-Formyltetrahydrofolate:L-glutamate ligase (ADP-forming), EC 6.3.2.12, 6.3.2.17
   ATP + L-Glutamate + 10-Formyltetrahydrofolate -> ADP + Phosphate + H+ + 10-Formyl-THF-L-glutamate  (cytosol)
   Genes: OCA5_RS00270

122. methionyl aminopeptidase
   H2O + ala-L-glu-L <-> L-Glutamate + L-Alanine  (cytosol)
   Genes: OCA5_RS02750 or OCA5_RS08530 or OCA5_RS03545

123. 4-Hydroxy-L-glutamate:2-oxoglutarate aminotransferase, EC 2.6.1.23
   2-Oxoglutarate + 4-Hydroxy-L-glutamate <-> L-Glutamate + 4-Hydroxy-2-oxoglutarate  (cytosol)
   Genes: OCA5_RS10115 and OCA5_RS04720

124. gamma-glutamyltranspeptidase family protein, EC 2.3.2.2
   L-Glutamate + H+ + L-3-Cyanoalanine -> H2O + CO2 + gamma-Glutamyl-3-aminopropiononitrile  (cytosol)
   Genes: OCA5_RS11360 and OCA5_RS16655 and OCA5_RS03835 and OCA5_RS05650 and OCA5_RS00945

125. methionyl aminopeptidase
   H2O + ala-L-Thr-L <-> L-Alanine + L-Threonine  (cytosol)
   Genes: OCA5_RS02750 or OCA5_RS08530 or OCA5_RS03545

126. aminopeptidase, EC 3.4.13.18
   H2O + Ala-Gln <-> L-Alanine + L-Glutamine  (cytosol)
   Genes: OCA5_RS02750 or OCA5_RS08530 or OCA5_RS03545

127. aminopeptidase, EC 3.4.13.18
   H2O + ala-L-asp-L <-> L-Alanine + L-Aspartate  (cytosol)
   Genes: OCA5_RS02750 or OCA5_RS08530 or OCA5_RS03545

128. aminopeptidase, EC 3.4.13.18
   H2O + Ala-His <-> L-Alanine + L-Histidine  (cytosol)
   Genes: OCA5_RS02750 or OCA5_RS08530 or OCA5_RS03545

129. methionyl aminopeptidase
   H2O + H+ + met-L-ala-L <-> L-Alanine + L-Methionine  (cytosol)
   Genes: OCA5_RS02750 or OCA5_RS08530 or OCA5_RS03545

130. aminopeptidase, EC 3.4.13.18
   H2O + Gly-Met <-> Glycine + L-Methionine  (cytosol)
   Genes: OCA5_RS02750 or OCA5_RS08530 or OCA5_RS03545

131. Gly-Leu aminopeptidase, EC 3.4.11.2
   H2O + Gly-Leu <-> Glycine + L-Leucine  (cytosol)
   Genes: OCA5_RS02750 or OCA5_RS08530 or OCA5_RS03545

132. methionyl aminopeptidase
   H2O + gly-asn-L <-> Glycine + L-Asparagine  (cytosol)
   Genes: OCA5_RS02750 or OCA5_RS08530 or OCA5_RS03545

133. Methyltransferase, EC 2.1.1.-
   S-Adenosyl-homocysteine + H+ + 5-Methyltetrahydropteroyltri-L-glutamate <-> S-Adenosyl-L-methionine + Tetrahydropteroyltri-L-glutamate  (cytosol)
   Genes: OCA5_RS03375 and OCA5_RS06670

134. NAD kinase (dTTP), EC 2.7.1.23
   NAD + TTP <-> NADP + H+ + dTDP  (cytosol)
   Genes: OCA5_RS11925

135. methionyl aminopeptidase
   H2O + gly-pro-L -> Glycine + L-Proline  (cytosol)
   Genes: OCA5_RS02750 or OCA5_RS08530 or OCA5_RS03545

136. (S)-2-methylbutanoyl-CoA:oxygen 2,3-oxidoreductase, EC 1.3.99.2
   O2 + 2 2-Methylbutyryl-CoA <-> 2 H2O + 2 Tiglyl-CoA  (cytosol)
   Genes: OCA5_RS06065 and OCA5_RS09855 and OCA5_RS13840

137. FACOAL150(anteiso), EC 6.2.1.3
   ATP + CoA + fa4 -> PPi + AMP + fa4coa  (cytosol)
   Genes: OCA5_RS06405 and OCA5_RS06545 and OCA5_RS01185 and OCA5_RS03745

138. NCAIR synthetase and NCAIR mutase
   ATP + H2CO3 + AIR -> ADP + Phosphate + H+ + 5'-Phosphoribosyl-4-carboxy-5-aminoimidazole  (cytosol)
   Genes: OCA5_RS14405 and OCA5_RS14400

139. 14-methyl-trans-pentadec-2-enoyl-ACP:NAD+ oxidoreductase (A-specific), EC 1.3.1.0
   NADH + H+ + 14-methyl-trans-pentadec-2-enoyl-ACP -> NAD + 14-methyl-pentadecanoyl-ACP  (cytosol)
   Genes: OCA5_RS05955 and OCA5_RS15485 and OCA5_RS00175

140. 4-amino-5-hydroxymethyl-2-methylpyrimidine synthetase
   H2O + AIR <-> 0.5 O2 + Phosphate + H+ + Glycolaldehyde + Toxopyrimidine  (cytosol)
   Genes: OCA5_RS05360

141. Acetyl-CoA:carbon-dioxide ligase (ADP-forming), EC 6.4.1.2
   Acetyl-CoA + Carboxybiotin-carboxyl-carrier protein -> Malonyl-CoA + Holo-[carboxylase]  (cytosol)
   Genes: OCA5_RS02165 and OCA5_RS00275

142. 10-methyl-trans-undec-2-enoyl-ACP:NAD+ oxidoreductase (A-specific), EC 1.3.1.0
   NADH + H+ + 10-methyl-trans-undec-2-enoyl-ACP -> NAD + 10-methyl-undecanoyl-ACP  (cytosol)
   Genes: OCA5_RS05955 and OCA5_RS15485 and OCA5_RS00175

143. 10-methyl-undecanoyl-ACP:malonyl-[acyl-carrier-protein] C-acyltransferase (decarboxylating), EC 2.3.1.0
   Malonyl-acyl-carrierprotein- + 10-methyl-undecanoyl-ACP -> CO2 + ACP + 12-methyl-3-oxo-tridecanoyl-ACP  (cytosol)
   Genes: OCA5_RS07850 and OCA5_RS08465 and OCA5_RS10775

144. 12-methyl-3-oxo-tridecanoyl-ACP:NADP+ oxidoreductase, EC 1.1.1.0
   NADPH + H+ + 12-methyl-3-oxo-tridecanoyl-ACP <-> NADP + 12-methyl-3-hydroxy-tridecanoyl-ACP  (cytosol)
   Genes: OCA5_RS08455

145. 6-methyl-trans-hept-2-enoyl-ACP:NAD+ oxidoreductase (A-specific), EC 1.3.1.0
   NADH + H+ + 6-methyl-trans-hept-2-enoyl-ACP -> NAD + 6-methyl-heptanoyl-ACP  (cytosol)
   Genes: OCA5_RS05955 and OCA5_RS15485 and OCA5_RS00175

146. 6-methyl-heptanoyl-ACP:malonyl-[acyl-carrier-protein] C-acyltransferase (decarboxylating), EC 2.3.1.0
   Malonyl-acyl-carrierprotein- + 6-methyl-heptanoyl-ACP -> CO2 + ACP + 8-methyl-3-oxo-nonanoyl-ACP  (cytosol)
   Genes: OCA5_RS07850 and OCA5_RS08465 and OCA5_RS10775

147. 8-methyl-3-oxo-nonanoyl-ACP:NADP+ oxidoreductase, EC 1.1.1.0
   NADPH + H+ + 8-methyl-3-oxo-nonanoyl-ACP <-> NADP + 8-methyl-3-hydroxy-nonanoyl-ACP  (cytosol)
   Genes: OCA5_RS08455

148. guanylate kinase (GMP:dATP)
   H+ + dATP + GMP <-> GDP + dADP  (cytosol)
   Genes: OCA5_RS08480

149. RNA transcription
   -> RNA transcription  (cytosol)
   Genes: OCA5_RS11585 and OCA5_RS03060 and OCA5_RS10930 and OCA5_RS11765 and OCA5_RS05490 and OCA5_RS01250 and OCA5_RS01825 and OCA5_RS02285 and OCA5_RS11760 and OCA5_RS00125 and OCA5_RS14225

150. Ferrocytochrome-c:oxygen oxidoreductase, EC 1.7.2.1, 1.9.3.1
   O2 + 4 H+ + 4 Cytochrome c2+ <-> 2 H2O + 4 Cytochrome c3+  (cytosol)
   Genes: OCA5_RS16380 or (OCA5_RS04865 and OCA5_RS03890) or OCA5_RS16375 or OCA5_RS03895 or (OCA5_RS03900 and OCA5_RS04875) or (OCA5_RS03905 and OCA5_RS04880) or OCA5_RS16355

151. aldehyde dehydrogenase (aminoacetaldehyde, NAD)
   H2O + NAD + Aminoacetaldehyde -> NADH + Glycine + 2 H+  (cytosol)
   Genes: OCA5_RS14420 and OCA5_RS05190 and OCA5_RS06730 and OCA5_RS04810

152. aminopeptidase, EC 3.4.13.18
   H2O + Ala-Leu -> L-Alanine + L-Leucine  (cytosol)
   Genes: OCA5_RS02750 or OCA5_RS08530 or OCA5_RS03545

153. FACOAL170(anteiso), EC 6.2.1.3
   ATP + CoA + fa12 -> PPi + AMP + fa12coa  (cytosol)
   Genes: OCA5_RS06405 and OCA5_RS01185 and OCA5_RS03745 and OCA5_RS06545

154. 2-octaprenyl-6-methoxyphenol hydroxylase
   O2 + 2-Octaprenyl-6-methoxyphenol -> H2O + 2-Octaprenyl-6-methoxy-1,4-benzoquinone  (cytosol)
   Genes: OCA5_RS09225

155. Protein biosynthesis
   -> Protein biosynthesis  (cytosol)
   Genes: OCA5_RS09590 and OCA5_RS11580 and OCA5_RS11650 and OCA5_RS08430 and OCA5_RS11680 and OCA5_RS08935 and OCA5_RS11675 and OCA5_RS11100 and OCA5_RS11780 and OCA5_RS11655 and OCA5_RS05735 and OCA5_RS11990 and OCA5_RS11670 and OCA5_RS11590 and OCA5_RS11695 and OCA5_RS11630 and OCA5_RS12760 and OCA5_RS11660 and OCA5_RS16725 and OCA5_RS11710 and OCA5_RS11685 and OCA5_RS11205 and OCA5_RS09765 and OCA5_RS16730 and OCA5_RS14415 and OCA5_RS03065 and OCA5_RS04500 and OCA5_RS11730 and OCA5_RS08610 and OCA5_RS02295 and OCA5_RS11640 and OCA5_RS04190 and OCA5_RS11665 and OCA5_RS11635 and OCA5_RS11690 and OCA5_RS00455 and OCA5_RS00465 and OCA5_RS11610 and OCA5_RS08890 and OCA5_RS11700 and OCA5_RS03010 and OCA5_RS11615 and OCA5_RS11705 and OCA5_RS11645 and OCA5_RS00470 and OCA5_RS02000 and OCA5_RS02235 and OCA5_RS10320 and OCA5_RS10400 and OCA5_RS10680 and OCA5_RS11625 and OCA5_RS10210 and OCA5_RS05725 and OCA5_RS04020 and OCA5_RS11130 and OCA5_RS01260 and OCA5_RS10675 and OCA5_RS17060 and OCA5_RS04445 and OCA5_RS11725 and OCA5_RS00150 and OCA5_RS11770 and OCA5_RS00055 and OCA5_RS11595 and OCA5_RS00835 and OCA5_RS11775 and OCA5_RS00460 and OCA5_RS14515 and OCA5_RS07765 and OCA5_RS08445 and OCA5_RS11620 and OCA5_RS08440 and OCA5_RS01245 and OCA5_RS11120 and OCA5_RS12860

156. Adenosine 3',5'-bisphosphate 3'-phosphohydrolase, EC 3.1.3.7
   H2O + Adenosine 3-5-bisphosphate -> Phosphate + AMP  (cytosol)
   Genes: OCA5_RS04965

157. 2-Acetolactate methylmutase, EC 5.4.99.3
   ALCTT <-> 2-Oxo-3-hydroxyisovalerate  (cytosol)
   Genes: OCA5_RS13520

158. 3-Oxooctodecanoyl-ACP:malonyl-[acyl-carrier-protein] C-acyltransferase (decarboxylating), EC 2.3.1.0
   hexadecanoyl-acp + Malonyl-acyl-carrierprotein- -> CO2 + ACP + 3-Oxooctodecanoyl-ACP  (cytosol)
   Genes: OCA5_RS07850 and OCA5_RS08465 and OCA5_RS10775

159. 3-Hydroxyoctodecanoyl-ACP:NADP+ oxidoreductase, EC 1.1.1.0
   NADPH + H+ + 3-Oxooctodecanoyl-ACP <-> NADP + 3-Hydroxyoctodecanoyl-ACP  (cytosol)
   Genes: OCA5_RS08455

160. rxn04132
   H2O + 5-Hydroxyisourate -> CO2 + H+ + (R)-Allantoin  (cytosol)

161. D-mannose-6-phosphate aldose-ketose-isomerase, EC 5.3.1.8
   D-mannose-6-phosphate <-> D-fructose-6-phosphate  (cytosol)
   Genes: OCA5_RS13305 and OCA5_RS09610

162. D-glucose-6-phosphate aldose-ketose-isomerase, EC 5.3.1.9
   D-glucose-6-phosphate <-> D-fructose-6-phosphate  (cytosol)
   Genes: OCA5_RS14555

163. FACOAL140(ISO), EC 6.2.1.3
   ATP + CoA + fa1 -> PPi + AMP + fa1coa  (cytosol)
   Genes: OCA5_RS06405 and OCA5_RS01185 and OCA5_RS03745 and OCA5_RS06545

164. malonate carboxy-lyase (biotin-independent/biotin-dependent), EC 4.1.1.88, 4.1.1.89
   H+ + Malonate -> CO2 + Acetate  (cytosol)
   Genes: OCA5_RS06100 and OCA5_RS06095 and OCA5_RS06110 and OCA5_RS06105 and OCA5_RS06090

165. 4-methyl-trans-pent-2-enoyl-ACP:NAD+ oxidoreductase (A-specific), EC 1.3.1.0
   NADH + H+ + 4-methyl-trans-pent-2-enoyl-ACP -> NAD + 4-methyl-pentanoyl-ACP  (cytosol)
   Genes: OCA5_RS05955 and OCA5_RS15485 and OCA5_RS00175

166. 4-methyl-pentanoyl-ACP:malonyl-[acyl-carrier-protein] C-acyltransferase (decarboxylating), EC 2.3.1.0
   Malonyl-acyl-carrierprotein- + 4-methyl-pentanoyl-ACP -> CO2 + ACP + 6-methyl-3-oxo-heptanoyl-ACP  (cytosol)
   Genes: OCA5_RS07850 and OCA5_RS08465 and OCA5_RS10775

167. 6-methyl-3-oxo-heptanoyl-ACP:NADP+ oxidoreductase, EC 1.1.1.0
   NADPH + H+ + 6-methyl-3-oxo-heptanoyl-ACP <-> NADP + 6-methyl-3-hydroxy-heptanoyl-ACP  (cytosol)
   Genes: OCA5_RS08455

168. 12-methyl-trans-tridec-2-enoyl-ACP:NAD+ oxidoreductase (A-specific), EC 1.3.1.0
   NADH + H+ + 12-methyl-trans-tridec-2-enoyl-ACP -> NAD + 12-methyl-tridecanoyl-ACP  (cytosol)
   Genes: OCA5_RS05955 and OCA5_RS15485 and OCA5_RS00175

169. 12-methyl-tridecanoyl-ACP:malonyl-[acyl-carrier-protein] C-acyltransferase (decarboxylating), EC 2.3.1.0
   Malonyl-acyl-carrierprotein- + 12-methyl-tridecanoyl-ACP -> CO2 + ACP + 14-methyl-3-oxo-pentadecanoyl-ACP  (cytosol)
   Genes: OCA5_RS07850 and OCA5_RS08465 and OCA5_RS10775

170. 14-methyl-3-oxo-pentadecanoyl-ACP:NADP+ oxidoreductase, EC 1.1.1.0
   NADPH + H+ + 14-methyl-3-oxo-pentadecanoyl-ACP <-> NADP + 14-methyl-3-hydroxy-pentadecanoyl-ACP  (cytosol)
   Genes: OCA5_RS08455

171. peptide-methionine:thioredoxin-disulfide S-oxidoreductase, EC 1.8.4.12
   H2O + trdox + Peptide-L-methionine <-> trdrd + Peptide-L-methionine (R)-S-oxide  (cytosol)
   Genes: OCA5_RS14195 and OCA5_RS13165

172. glycerol-3-phosphate: acyl-coa acyltransferase (16:0), EC 2.3.1.15
   H+ + Glycerol-3-phosphate + Palmitoyl-CoA -> CoA + 1-hexadecanoyl-sn-glycerol 3-phosphate  (cytosol)
   Genes: OCA5_RS10780 and OCA5_RS11165

173. palmitoyl-1-acylglycerol-3-phosphate O-acyltransferase, EC 2.3.1.51
   Palmitoyl-CoA + 1-hexadecanoyl-sn-glycerol 3-phosphate -> CoA + 1,2-dihexadecanoyl-sn-glycerol 3-phosphate  (cytosol)
   Genes: OCA5_RS04695

174. 4a-hydroxytetrahydrobiopterin hydro-lyase, EC 4.2.1.96
   4a-Hydroxytetrahydrobiopterin <-> H2O + Dihydrobiopterin  (cytosol)
   Genes: OCA5_RS01110

175. FACOAL170(ISO), EC 6.2.1.3
   ATP + CoA + fa11 -> PPi + AMP + fa11coa  (cytosol)
   Genes: OCA5_RS06405 and OCA5_RS01185 and OCA5_RS03745 and OCA5_RS06545

176. FACOAL150(ISO), EC 6.2.1.3
   ATP + CoA + fa3 -> PPi + AMP + fa3coa  (cytosol)
   Genes: OCA5_RS06405 and OCA5_RS01185 and OCA5_RS03745 and OCA5_RS06545

177. Dihydrolipoamide:NAD+ oxidoreductase, EC 1.8.1.4
   NAD + Dihydrolipoamide <-> NADH + H+ + Lipoamide  (cytosol)
   Genes: OCA5_RS16845 or OCA5_RS08855

178. 8-methyl-trans-non-2-enoyl-ACP:NAD+ oxidoreductase (A-specific), EC 1.3.1.0
   NADH + H+ + 8-methyl-trans-non-2-enoyl-ACP -> NAD + 8-methyl-nonanoyl-ACP  (cytosol)
   Genes: OCA5_RS05955 and OCA5_RS15485 and OCA5_RS00175

179. 8-methyl-nonanoyl-ACP:malonyl-[acyl-carrier-protein] C-acyltransferase (decarboxylating), EC 2.3.1.0
   Malonyl-acyl-carrierprotein- + 8-methyl-nonanoyl-ACP -> CO2 + ACP + 10-methyl-3-oxo-undecanoyl-ACP  (cytosol)
   Genes: OCA5_RS07850 and OCA5_RS08465 and OCA5_RS10775

180. 10-methyl-3-oxo-undecanoyl-ACP:NADP+ oxidoreductase, EC 1.1.1.0
   NADPH + H+ + 10-methyl-3-oxo-undecanoyl-ACP <-> NADP + 10-methyl-3-hydroxy-undecanoyl-ACP  (cytosol)
   Genes: OCA5_RS08455

181. 1,4-alpha-glucan-branching enzyme
   Phosphate + Glycogen <-> Glucose-1-phosphate + glycogen(n-1)  (cytosol)
   Genes: OCA5_RS00400

182. rxn04133
   H2O + 5-Hydroxyisourate -> CO2 + H+ + Allantoin  (cytosol)

183. Nitrogen:(NAD) oxidoreductase (N2O-forming), EC 1.7.99.6
   NADH + H+ + Nitrous oxide -> H2O + NAD + N2  (cytosol)
   Genes: OCA5_RS14745

184. Cystathionine L-homocysteine-lyase (deaminating), EC 4.4.1.8
   H2O + Cystathionine -> NH3 + Pyruvate + Homocysteine  (cytosol)
   Genes: OCA5_RS09920

185. 2-Acetolactate pyruvate-lyase (carboxylating), EC 2.2.1.6
   TPP + ALCTT <-> Pyruvate + 2-Hydroxyethyl-ThPP  (cytosol)
   Genes: OCA5_RS13525 and OCA5_RS13530

186. (S)-2-Aceto-2-hydroxybutanoate pyruvate-lyase (carboxylating), EC 2.2.1.6
   2-Oxobutyrate + 2-Hydroxyethyl-ThPP <-> TPP + 2-Aceto-2-hydroxybutanoate  (cytosol)
   Genes: OCA5_RS13525 and OCA5_RS13530

187. trans-Octodec-2-enoyl-ACP:NAD+ oxidoreductase (A-specific), EC 1.3.1.0
   NADH + H+ + trans-Octodec-2-enoyl-ACP -> NAD + Octodecanoyl-ACP  (cytosol)
   Genes: OCA5_RS05955 and OCA5_RS15485 and OCA5_RS00175

188. 2-Methylpropanoyl-CoA:oxygen 2,3-oxidoreductase, EC 1.3.99.2
   O2 + 2 Isobutyryl-CoA -> 2 H2O + 2 Methacrylyl-CoA  (cytosol)
   Genes: OCA5_RS06065 and OCA5_RS09855 and OCA5_RS13840

189. menaquinone biosynthesis protein-related, EC 2.5.1.64, 4.1.1.71, 4.1.3.-
   2-Oxoglutarate + H+ + Isochorismate -> CO2 + Pyruvate + SHCHC  (cytosol)

190. rxn12008, EC 2.5.1.-
   Isopentenyldiphosphate + all-trans-Heptaprenyl diphosphate -> PPi + H+ + Farnesylfarnesylgeraniol  (cytosol)

191. S-Adenosyl-L-methionine hydrolase, EC 3.3.1.2
   H+ + 5-Methylthioadenosine + L-Homoserine -> H2O + S-Adenosyl-L-methionine  (cytosol)

192. stearoyl-cardiolipin synthase
   2 Phosphatidylglycerol dioctadecanoyl -> Glycerol + Stearoylcardiolipin (B. subtilis)  (cytosol)

193. 4-hydroxy-benzyl-alcohol dehydrogenase
   NAD + 4-Hydroxy-benzylalcohol -> NADH + H+ + p-Hydroxybenzaldehyde  (cytosol)